Phosphatidylethanolamine Biosynthesis PE(18:3(6Z,9Z,12Z)/16:1(9Z)) (SMP0131404, PW133072)

Organism: Mus musculus
Category: Metabolite Pathway / Metabolic
Propagated by homology from PW016192

Description:
Phosphatidylethanolamines (PE) are a class of phospholipids that incorporate a phosphoric acid headgroup into a diacylglycerol backbone. They are the second most abundant phospholipid in eukaryotic cell membranes, and contrary to phosphatidylcholine, it is concentrated with phosphatidylserine in the cell membrane's inner leaflet. In Homo sapiens, there exist two phosphatidylethanolamine biosynthesis pathways. In the visualization, all enzymes that are dark green in colour are membrane-localized. The first pathway synthesizes phosphatidylethanolamine from ethanolamine via the Kennedy pathway. First, the cytosol-localized enzyme choline/ethanolamine kinase catalyzes the conversion of choline into phosphocholine. Second, choline-phosphate cytidylyltransferase, localized to the endoplasmic reticulum membrane, catalyzes the conversion of phosphocholine to CDP-choline. Last, choline/ethanolaminephosphotransferase catalyzes phosphatidylcholine biosynthesis from CDP-choline. It requires either magnesium or manganese ions as cofactors. Phosphatidylethanolamine is also synthesized from phosphatidylserine at the mitochondrial inner membrane by phosphatidylserine decarboxylase. Phosphatidylserine, itself, is synthesized using a base-exchange reaction with phosphatidylcholine. This reaction is catalyzed by phosphatidylserine synthase which is located in the endoplasmic reticulum membrane.

Reactions among these elements:
1. Ethanolamine + Adenosine triphosphate => O-Phosphoethanolamine + Adenosine diphosphate + Hydrogen Ion; catalyst: Choline/ethanolamine kinase (Chka)
2. Cytidine triphosphate + O-Phosphoethanolamine => Pyrophosphate + CDP-ethanolamine; catalyst: Ethanolamine-phosphate cytidylyltransferase (Pcyt2)
3. CDP-ethanolamine + DG(18:3(6Z,9Z,12Z)/16:1(9Z)/0:0) => Cytidine monophosphate + PE(18:3(6Z,9Z,12Z)/16:1(9Z)); catalyst: Choline/ethanolaminephosphotransferase
4. PC(18:3(6Z,9Z,12Z)/16:1(9Z)) + L-Serine => Choline + PS(18:3(6Z,9Z,12Z)/16:1(9Z)); catalyst: Phosphatidylserine synthase
5. PS(18:3(6Z,9Z,12Z)/16:1(9Z)) => PE(18:3(6Z,9Z,12Z)/16:1(9Z)) + Carbon dioxide; catalyst: Phosphatidylserine decarboxylase

Proteins:
Ethanolamine-phosphate cytidylyltransferase (Pcyt2, Q922E4)

Metabolites:
Adenosine diphosphate; Adenosine triphosphate; Carbon dioxide; CDP-ethanolamine; Choline; Cytidine monophosphate; Cytidine triphosphate; DG(18:3(6Z,9Z,12Z)/16:1(9Z)/0:0); Ethanolamine; Hydrogen Ion; L-Serine; O-Phosphoethanolamine; PC(18:3(6Z,9Z,12Z)/16:1(9Z)); PE(18:3(6Z,9Z,12Z)/16:1(9Z)); Phosphatidylcholine; PS(18:3(6Z,9Z,12Z)/16:1(9Z)); Pyrophosphate

References:
PMID 9714798, PMID 10706593, PMID 19468303, PMID 15489334, PMID 21183079, PMID 9516423